A KEGG organism pathway
Organism: Mannheimia varigena USDA-ARS-USMARC-1388 (Prokaryotes > Bacteria > other Gammaproteobacteria > Mannheimia)
Projected from a reference pathway through KEGG orthologs, so not all of it need apply to this organism.
Only part of this genome's gene assignments is listed here.

[Interactions and regulation (reference wiring, genes placed by orthology)]
- Maltose activates X875_5180 [malE].
- D-Ribose activates X875_17250 [rbsB]/X875_20180 [rbsB].
- D-Galactose activates X875_18860 [mglB]/X875_18870 [mglB].
- Dipeptide activates X875_16960 [dppA]/X875_18750 [dppA]/X875_18820 [dppA].

[Genes]
- X875_5180: Maltose-binding periplasmic protein [K10108]
- X875_17250: D-ribose-binding periplasmic protein [K10439]
- X875_20180: Monosaccharide ABC transporter substrate-binding protein, CUT2 [K10439]
- X875_18860: D-galactose-binding periplasmic protein [K10540]
- X875_18870: D-galactose-binding periplasmic protein [K10540]
- X875_16960: Periplasmic dipeptide transport protein [K12368]
- X875_18750: Heme-binding protein A [K12368]
- X875_18820: Periplasmic dipeptide transport protein [K12368]

The pathway described above: Bacterial chemotaxis - Mannheimia varigena USDA-ARS-USMARC-1388
KEGG pathway mve02030
Class: Cellular Processes > Cell motility

Chemotaxis is the process by which cells sense chemical gradients in their environment and then move towards more favorable conditions. In chemotaxis, events at the receptors control autophosphorylation of the CheA histidine kinase, and the phosphohistidine is the substrate for the response regulator CheY, which catalyzes the transfer of the phosphoryl group to a conserved aspartate. The resulting CheY-P can interact with the switch mechanism in the motor. This interaction causes a change in behavior, such as in direction or speed of rotation of flagella.
